matlab_r5 (LabFisUFV/lista-GEM): genome-scale metabolic model of Yarrowia lipolytica CLIB122
File matlab_r5.mat in the GitHub repository LabFisUFV/lista-GEM.

The model has 1837 reactions, 1629 metabolites and 827 genes. Metabolites by compartment: cytoplasm 567, mitochondrion 280, extracellular 166, peroxisome 123, endoplasmic reticulum membrane 97, endoplasmic reticulum 89, lipid particle 76, Golgi 71, nucleus 45, cell envelope 39, mitochondrial membrane 32, vacuole 18, vacuolar membrane 14, Golgi membrane 12.

Subsystems (reactions, genes):
- Reactions with no subsystem: 649, 177
- Biosynthesis of secondary metabolites: 396, 243
- Biosynthesis of antibiotics: 279, 200
- Exchange and demand reactions: 159, 0
- Biosynthesis of amino acids: 138, 97
- Fatty acid metabolism: 106, 33
- Carbon metabolism: 102, 98
- Purine metabolism: 85, 52
- Peroxisome: 83, 24
- Fatty acid degradation: 81, 25
- Sphingolipid metabolism: 80, 10
- Biosynthesis of unsaturated fatty acids: 79, 17
- Pyrimidine metabolism: 77, 29
- Gluconeogenesis: 68, 49
- Glycolysis: 68, 49
- Valine, leucine and isoleucine degradation: 55, 26
- 2-Oxocarboxylic acid metabolism: 54, 30
- Cysteine and methionine metabolism: 52, 35
- Pyruvate metabolism: 50, 47
- Glycine, serine and threonine metabolism: 42, 33
- Fatty acid elongation: 42, 7
- Inositol phosphate metabolism: 36, 14
- Terpenoid backbone biosynthesis: 36, 15
- Aminoacyl-tRNA biosynthesis: 36, 35
- Phenylalanine, tyrosine and tryptophan biosynthesis: 35, 20
- Glyoxylate and dicarboxylate metabolism: 35, 41
- Arginine and proline metabolism: 33, 19
- Tyrosine metabolism: 33, 18
- Citrate cycle (TCA cycle): 33, 31
- Fatty acid biosynthesis: 32, 15
- Alanine, aspartate and glutamate metabolism: 30, 21
- Nicotinate and nicotinamide metabolism: 30, 20
- One carbon pool by folate: 29, 17
- Glycerophospholipid metabolism: 27, 18
- Pantothenate and CoA biosynthesis: 25, 17
- Tryptophan metabolism: 25, 24
- Propanoate metabolism: 23, 28
- Steroid biosynthesis: 23, 18
- Amino sugar and nucleotide sugar metabolism: 23, 26
- Glutathione metabolism: 23, 21
- Valine, leucine and isoleucine biosynthesis: 22, 11
- Arginine biosynthesis: 22, 15
- Pentose phosphate pathway: 21, 20
- Glycerolipid metabolism: 21, 25
- Histidine metabolism: 20, 11
- Starch and sucrose metabolism: 19, 26
- Phenylalanine metabolism: 19, 12
- beta-Alanine metabolism: 19, 11
- Fructose and mannose metabolism: 19, 15
- Lysine degradation: 18, 18
- Sulfur metabolism: 16, 35
- Lysine biosynthesis: 16, 13
- Oxidative phosphorylation: 16, 64
- Pentose and glucuronate interconversions: 15, 23
- Autophagy - yeast: 14, 5
- Porphyrin and chlorophyll metabolism: 14, 13
- Thiamine metabolism: 13, 7
- Galactose metabolism: 13, 10
- Model specific: 12, 0
- Riboflavin metabolism: 12, 9
- Folate biosynthesis: 12, 8
- Alkane metabolism: 12, 13
- Selenocompound metabolism: 11, 11
- Biotin metabolism: 11, 12
- Ubiquinone and other terpenoid-quinone biosynthesis: 10, 11
- Phosphatidylinositol signaling system: 10, 4
- ABC transporters: 10, 2
- Butanoate metabolism: 9, 8
- Vitamin B6 metabolism: 8, 4
- Glycosylphosphatidylinositol (GPI)-anchor biosynthesis: 7, 9
- Transport, extracellular: 7, 2
- MAPK signaling pathway - yeast: 6, 15
- Synthesis and degradation of ketone bodies: 6, 5
- Longevity regulating pathway - multiple species: 5, 7
- Meiosis - yeast: 5, 4
- Nitrogen metabolism: 4, 4
- C5-Branched dibasic acid metabolism: 3, 3
- Monobactam biosynthesis: 3, 3
- N-Glycan biosynthesis: 3, 3
- RNA degradation: 3, 2
- Taurine and hypotaurine metabolism: 3, 3
- Sesquiterpenoid and triterpenoid biosynthesis: 3, 2
- Atrazine degradation: 2, 3
- Other types of O-glycan biosynthesis: 2, 7
- Various types of N-glycan biosynthesis: 2, 5
- Phosphonate and phosphinate metabolism: 2, 2
- Carbapenem biosynthesis: 2, 2
- Phagosome: 2, 13
- Transport, peroxisome: 2, 3
- Transport, lipid particle: 2, 0
- Cell cycle - yeast: 1, 1
- Mannose type O-glycan biosynthesis: 1, 3
- Sulfur relay system: 1, 2
- Transport, ER membrane: 1, 0
- Transport, mitochondrial membrane: 1, 0
- Transport, mitochondrion: 1, 0

Biomass reaction Biomass production: 0.0757 AMP + 86.7881 ATP + 0.4068 chitin + 0.0578 CMP + 0.0383 dAMP + 0.0377 dCMP + 0.0377 dGMP + 0.0383 dTMP + 0.093 GMP + 0.0032 trehalose + 0.0623 UMP + 0.4415 (1-3)-beta-D-glucan + 0.1104 mannan + protein + lipids => 86.7881 ADP + 86.7881 phosphate + biomass